One subsystem of SRR9205716.asm1 (Gibbons-Lab/2021_microbiome_course_data), a genome-scale metabolic model of an organism or community that the file does not name: 11 reactions and 5 genes.
The model file names no subsystems; reactions are grouped by the subsystem or pathway that their identifiers have in BiGG, VMH, KEGG or MetaCyc, so a group may be only a fragment of its pathway.

1. TNT nitroreductase 4 Hydroxylamino 2 6 dinitrotoluene
   H+ + 2 NADPH + 2 4 6 Trinitrotoluene => 4 Hydroxylamino 2 6 dinitrotoluene + H2O + 2 NADP+  (cytosol)
   Genes: k141_37_133 or k141_53_61

2. 2 4 6 dinitrotoluene meisenheimer dihydrideTNT derived hydroxylamines condensation
   4 Hydroxylamino 2 6 dinitrotoluene + 2 4 6 trinitrotoluene Meisenheimer dihydride complex => N N bis 3 5 dinitrotolyl amine + H2O + Nitrite  (cytosol)
   Genes: none (spontaneous)

3. N N bis 3 5 dinitrotolyl  amine extrusion pump
   N N bis 3 5 dinitrotolyl amine [cytosol] + H+ [periplasm] => N N bis 3 5 dinitrotolyl amine [extracellular space] + H+ [cytosol]
   Genes: k141_126_13 and k141_25_26 and k141_93_29

4. TNT nitroreductase 4 Hydroxylamino 2 6 dinitrotoluene
   H+ + 2 NADH + 2 4 6 Trinitrotoluene => 4 Hydroxylamino 2 6 dinitrotoluene + H2O + 2 NAD+  (cytosol)
   Genes: k141_37_133

5. TNT nitroreductase 2 Hydroxylamino 4 6 dinitrotoluene
   H+ + 2 NADPH + 2 4 6 Trinitrotoluene => 2 Hydroxylamino 4 6 dinitrotoluene + H2O + 2 NADP+  (cytosol)
   Genes: k141_37_133

6. 2 4 6 dinitrotoluene meisenheimer dihydrideTNT derived hydroxylamines condensation
   2 Hydroxylamino 4 6 dinitrotoluene + 2 4 6 trinitrotoluene Meisenheimer dihydride complex => N 2 methyl 3 5 dinitrophenyl 4 methyl 3 5 dinitroaniline + H2O + Nitrite  (cytosol)
   Genes: none (spontaneous)

7. N  2 methyl 3 5 dinitrophenyl  4 methyl 3 5 dinitroaniline extrusion pump
   N 2 methyl 3 5 dinitrophenyl 4 methyl 3 5 dinitroaniline [cytosol] + H+ [periplasm] => N 2 methyl 3 5 dinitrophenyl 4 methyl 3 5 dinitroaniline [extracellular space] + H+ [cytosol]
   Genes: k141_126_13 and k141_25_26 and k141_93_29

8. TNT nitroreductase 2 Hydroxylamino 4 6 dinitrotoluene
   H+ + 2 NADH + 2 4 6 Trinitrotoluene => 2 Hydroxylamino 4 6 dinitrotoluene + H2O + 2 NAD+  (cytosol)
   Genes: k141_37_133

9. TNT nitroreductase Meisenheimer monohydride complex forming
   H+ + NADPH + 2 2 4 6 Trinitrotoluene => NADP+ + 2 2 4 6 Trinitrotoluene Meisenheimer monohydride complex  (cytosol)

10. TNT nitroreductase Meisenheimer dihydride complex forming
   H+ + NADPH + 2 2 4 6 Trinitrotoluene Meisenheimer monohydride complex => NADP+ + 2 2 4 6 trinitrotoluene Meisenheimer dihydride complex  (cytosol)

11. 2 4 6 trinitrotoluene extrusion pump
   H+ [periplasm] + 2 4 6 Trinitrotoluene [cytosol] => H+ [cytosol] + 2 4 6 Trinitrotoluene [extracellular space]
   Genes: k141_126_13 and k141_25_26 and k141_93_29

Genes: k141_126_13, k141_25_26, k141_93_29, k141_37_133, k141_53_61

Subsystem: Xenobiotic tolerance